Pyruvate metabolism in Methanoculleus bourgensis (strain ATCC 43281 / DSM 3045 / OCM 15 / MS2)
Subsystem of Path2Models BMID000000142677, a genome-scale metabolic model of Methanoculleus bourgensis (strain ATCC 43281 / DSM 3045 / OCM 15 / MS2). It holds 28 reactions and 36 genes.
The model assigns no subsystems; reactions are grouped by the KEGG pathway of their KEGG reaction, so a group may be only a fragment of its pathway. Arrows are two-way because the pipeline did not curate directions.

1. Acetyl-CoA:acetyl-CoA C-acetyltransferase, EC 2.3.1.16, 2.3.1.9
   CoA + acetoacetyl-CoA(4-) <-> 2 acetyl-CoA(4-)  (intracellular)
   Genes: BN140_RS12395

2. pyruvate:ferredoxin 2-oxidoreductase (CoA-acetylating), EC 1.2.7.-, 1.2.7.1
   H(+) + CO(2) + reduced ferredoxin + acetyl-CoA(4-) <-> CoA + oxidized ferredoxin + pyruvate  (intracellular)
   Genes: BN140_RS03475 or porA or BN140_RS03485 or BN140_RS03490 or BN140_RS06645 or BN140_RS06650 or BN140_RS06655 or BN140_RS06660 or BN140_RS02260

3. ATP:pyruvate 2-O-phosphotransferase, EC 2.7.1.40
   pyruvate + ATP <-> H(+) + ADP + phosphoenolpyruvate  (intracellular)
   Genes: pyk or ndk or ppsA or ppsA

4. phosphate:oxaloacetate carboxy-lyase (adding phosphate;phosphoenolpyruvate-forming), EC 4.1.1.31
   H(+) + oxaloacetate + phosphate <-> CO(2) + H2O + phosphoenolpyruvate  (intracellular)
   Genes: ppcA

5. Pyruvate:oxygen 2-oxidoreductase (phosphorylating), EC 1.2.3.3
   H(+) + pyruvate + dioxygen + phosphate <-> CO(2) + hydrogen peroxide + acetyl phosphate(2-)  (intracellular)
   Genes: BN140_RS07830

6. Acetyl phosphate phosphohydrolase, EC 3.6.1.7
   H2O + acetyl phosphate(2-) <-> H(+) + acetate + phosphate  (intracellular)
   Genes: BN140_RS05595 or BN140_RS11105

7. ATP:acetate adenylyltransferase, EC 6.2.1.1
   H(+) + acetate + ATP <-> diphosphate(3-) + acetyl AMP  (intracellular)
   Genes: acs or BN140_RS04930 or acs or BN140_RS10880

8. acetyl adenylate:CoA acetyltransferase, EC 6.2.1.1
   H(+) + AMP + acetyl-CoA(4-) <-> CoA + acetyl AMP  (intracellular)
   Genes: acs or BN140_RS04930 or acs or BN140_RS10880

9. Acetate:CoA ligase (ADP-forming), EC 6.2.1.13
   CoA + acetate + ATP <-> acetyl-CoA(4-) + ADP + phosphate  (intracellular)
   Genes: acs or BN140_RS04930 or acs or BN140_RS10880

10. acetyl-CoA:3-methyl-2-oxobutanoate C-acetyltransferase (thioester-hydrolysing, carboxymethyl-forming), EC 2.3.3.13, 4.1.3.12
   H2O + acetyl-CoA(4-) + 3-methyl-2-oxobutanoate <-> H(+) + CoA + (2S)-2-isopropylmalate(2-)  (intracellular)
   Genes: BN140_RS03885

11. acetyl-CoA:2-oxoglutarate C-acetyltransferase (thioester-hydrolysing, carboxymethyl forming), EC 2.3.3.14, 4.1.3.21
   H2O + 2-oxoglutarate + acetyl-CoA(4-) <-> H(+) + (2R)-homocitrate + CoA  (intracellular)
   Genes: BN140_RS08585

12. Acetyl-CoA:formate C-acetyltransferase, EC 1.97.1.4, 2.3.1.54
   CoA + pyruvate <-> acetyl-CoA(4-) + formate  (intracellular)
   Genes: BN140_RS02260 or BN140_RS03475 or porA or BN140_RS03485 or BN140_RS03490 or BN140_RS06645 or BN140_RS06650 or BN140_RS06655 or BN140_RS06660

13. acetyl-CoA:enzyme N6-(dihydrolipoyl)lysine S-acetyltransferase, EC 2.3.1.12
   dihydrolipoylprotein + acetyl-CoA(4-) <-> CoA + [Dihydrolipoyllysine-residue acetyltransferase] S-acetyldihydrolipoyllysine  (intracellular)
   Genes: BN140_RS02260 or BN140_RS03475 or porA or BN140_RS03485 or BN140_RS03490 or BN140_RS06645 or BN140_RS06650 or BN140_RS06655 or BN140_RS06660

14. R03270, EC 1.2.4.1
   H(+) + [Dihydrolipoyllysine-residue acetyltransferase] S-acetyldihydrolipoyllysine + Thiamine diphosphate <-> 2-Hydroxyethyl-ThPP + Enzyme N6-(lipoyl)lysine  (intracellular)
   Genes: BN140_RS02260 or BN140_RS03475 or porA or BN140_RS03485 or BN140_RS03490 or BN140_RS06645 or BN140_RS06650 or BN140_RS06655 or BN140_RS06660

15. pyruvate:thiamin diphosphate acetaldehydetransferase (decarboxylating), EC 1.2.4.1, 2.2.1.6, 4.1.1.1
   H(+) + H(+) + pyruvate + Thiamine diphosphate <-> CO(2) + 2-Hydroxyethyl-ThPP  (intracellular)
   Genes: ilvB or ilvN or BN140_RS02260 or BN140_RS03475 or porA or BN140_RS03485 or BN140_RS03490 or BN140_RS06645 or BN140_RS06650 or BN140_RS06655 or BN140_RS06660

16. ATP:oxaloacetate carboxy-lyase (transphosphorylating;phosphoenolpyruvate-forming), EC 4.1.1.49
   CO(2) + ADP + phosphoenolpyruvate <-> ATP + oxaloacetate  (intracellular)
   Genes: ppcA

17. (S)-malate:NAD+ oxidoreductase, EC 1.1.1.299, 1.1.1.37, 1.1.1.38
   H(+) + NADH(2-) + oxaloacetate <-> NAD(+) + (S)-malate  (intracellular)
   Genes: BN140_RS04270

18. (S)-malate hydro-lyase (fumarate-forming), EC 4.2.1.2
   H2O + fumarate(2-) <-> (S)-malate  (intracellular)
   Genes: BN140_RS04510 or BN140_RS04515

19. (S)-malate:NADP+ oxidoreductase, EC 1.1.1.299, 1.1.1.82
   H(+) + oxaloacetate + NADPH <-> NADP(+) + (S)-malate  (intracellular)
   Genes: BN140_RS04270

20. enzyme N6-(dihydrolipoyl)lysine:NAD+ oxidoreductase, EC 1.8.1.4
   H(+) + NADH(2-) + Enzyme N6-(lipoyl)lysine <-> dihydrolipoylprotein + NAD(+)  (intracellular)
   Genes: BN140_RS02260 or BN140_RS01180 or BN140_RS04490 or BN140_RS04495 or BN140_RS04500 or BN140_RS04505 or BN140_RS03475 or porA or BN140_RS03485 or BN140_RS03490 or BN140_RS06645 or BN140_RS06650 or BN140_RS06655 or BN140_RS06660

21. (R)-Lactate:NAD+ oxidoreductase, EC 1.1.1.28
   H(+) + NADH(2-) + pyruvate <-> (R)-lactate + NAD(+)  (intracellular)
   Genes: BN140_RS10805

22. Pyruvate:carbon-dioxide ligase (ADP-forming), EC 6.4.1.1
   pyruvate + ATP + bicarbonate <-> H(+) + oxaloacetate + ADP + phosphate  (intracellular)
   Genes: oadA

23. GTP:oxaloacetate carboxy-lyase (adding GTP;phosphoenolpyruvate-forming), EC 4.1.1.32
   H(+) + oxaloacetate + GTP <-> CO(2) + GDP(2-) + phosphoenolpyruvate  (intracellular)
   Genes: ppcA

24. ITP:oxaloacetate carboxy-lyase (adding ITP; phosphoenolpyruvate-forming), EC 4.1.1.32, 4.1.1.49
   H(+) + CO(2) + phosphoenolpyruvate + IDP <-> ITP(3-) + oxaloacetate  (intracellular)
   Genes: ppcA

25. oxaloacetate carboxy-lyase (pyruvate-forming), EC 1.1.1.38, 1.1.1.40, 4.1.1.-, 4.1.1.3
   H(+) + oxaloacetate <-> CO(2) + pyruvate  (intracellular)
   Genes: oadA

26. ATP:pyruvate,water phosphotransferase, EC 2.7.9.2
   H2O + pyruvate + ATP <-> 2 H(+) + AMP + phosphoenolpyruvate + phosphate  (intracellular)
   Genes: ppsA or ppsA or pyk

27. NTP:pyruvate O2-phosphotransferase, EC 2.7.1.40
   pyruvate + ribonucleoside triphosphate <-> ribonucleoside diphosphate + phosphoenolpyruvate  (intracellular)
   Genes: pyk or ppsA or ppsA

28. Succinate:ubiquinone oxidoreductase, EC 1.3.5.1
   succinate(2-) + Ubiquinone <-> Ubiquinol + fumarate(2-)  (intracellular)
   Genes: tfrB or tfrA